One subsystem of metacyc_16_0_correct_with_REVERSE (sthiele/pyasp), a genome-scale metabolic model of an organism or community that the file does not name: 3 reactions.
The model file names no subsystems; reactions are grouped by the subsystem or pathway that their identifiers have in BiGG, VMH, KEGG or MetaCyc, so a group may be only a fragment of its pathway.

reaction | equation | compartment | EC | gene rule | PMID
FAD nucleotidohydrolase | H2O: H2O + FAD: C27H31N9O15P2 ⇌ 3 H+: H + FMN: C17H18N4O9P + AMP: C10H12N5O7P | CCO-CYTOSOL | - | - | -
Riboflavin-5-phosphate phosphohydrolase (acid optimum) | FMN: C17H18N4O9P + H2O: H2O → riboflavin: C17H19N4O6 + phosphate: HO4P | CCO-CYTOSOL | - | - | -
Riboflavin hydrolase | H+: H + H2O: H2O + riboflavin: C17H19N4O6 ⇌ lumichrome: C12H10N4O2 + D-ribitol: C5H12O5 | CCO-CYTOSOL | - | - | -

Subsystem: Riboflavin metabolism